One subsystem of AGORA2 Bacillus cereus HuA2 3, a genome-scale metabolic model of Bacillus cereus HuA2 3, version 2.01: 203 reactions and 91 genes (part 1 of 2).

reaction | equation | compartment | EC | gene rule | PMID
14-methyl-hexa-decanoyl-ACP[acyl-carrier-protein] transferase | 14-methyl-hexa-decanoyl-ACP + Coenzyme A <=> acyl carrier protein + fa12coa,Anteiso-C17:0 CoA Anteisoheptadecanoyl-CoA | cytosol | 2.3.1.180 | IG5_RS23360 or WP_000515916.1 | -
2-methylbutanoyl-CoA[acyl-carrier-protein] transferase | 2-methylbutanoyl-CoA(4-) + acyl carrier protein <=> 2-methylbutanoyl-ACP,2-methylbutyryl-ACP + Coenzyme A | cytosol | 2.3.1.180 | WP_000515916.1 or IG5_RS23360 | -
12-methyl-tetra-decanoyl-ACP[acyl-carrier-protein] transferase | 12-methyl-tetra-decanoyl-ACP + Coenzyme A <=> acyl carrier protein + fa4coa,Anteiso-C15:0 CoA Anteisopentadecanoyl-CoA | cytosol | 2.3.1.180 | IG5_RS23360 or WP_000515916.1 | -
2-methylpropionyl-CoA[acyl-carrier-protein] transferase | acyl carrier protein + isobutyryl-CoA(4-) <=> 2-methylpropionyl-ACP,isobutyryl-ACP + Coenzyme A | cytosol | 2.3.1.180 | IG5_RS23360 or WP_000515916.1 | -
14-methyl-pentadecanoyl-ACP[acyl-carrier-protein] transferase | 14-methyl-pentadecanoyl-ACP + Coenzyme A <=> acyl carrier protein + fa6coa,Iso-C16:0 CoA Isohexadecanoyl-CoA | cytosol | 2.3.1.180 | IG5_RS23360 or WP_000515916.1 | -
15-methyl-hexa-decanoyl-ACP[acyl-carrier-protein] transferase | 15-methyl-hexa-decanoyl-ACP + Coenzyme A <=> acyl carrier protein + fa11coa, Iso-C17:0 CoA Isoheptadecanoyl-CoA | cytosol | 2.3.1.180 | WP_000515916.1 or IG5_RS23360 | -
13-methyl-tetra-decanoyl-ACP[acyl-carrier-protein] transferase | 13-methyl-tetra-decanoyl-ACP + Coenzyme A <=> acyl carrier protein + fa3coa,Iso-C15:0 CoA Isopentadecanoyl-CoA | cytosol | 2.3.1.180 | WP_000515916.1 or IG5_RS23360 | -
12-methyl-tridecanoyl-ACP[acyl-carrier-protein] transferase | 12-methyl-tridecanoyl-ACP + Coenzyme A <=> acyl carrier protein + fa1coa,Iso-C14:0 CoA Isotetradecanoyl-CoA | cytosol | 2.3.1.180 | IG5_RS23360 or WP_000515916.1 | -
3-methylbutanoyl-CoA[acyl-carrier-protein] transferase | acyl carrier protein + Isovaleryl-CoA <=> 3-methylbutanoyl-ACP,isovaleryl-ACP + Coenzyme A | cytosol | 2.3.1.180 | WP_000515916.1 or IG5_RS23360 | -
hexadecanoyl-ACP[acyl-carrier-protein] transferase | Coenzyme A + Palmitoyl-ACP (n-C16:0ACP) <=> acyl carrier protein + Palmitoyl-CoA (n-C16:0CoA) | cytosol | 2.3.1.180 | WP_000515916.1 or IG5_RS23360 | -
stearyl-ACP[acyl-carrier-protein] transferase | Coenzyme A + Octadecanoyl-ACP (n-C18:0ACP) <=> acyl carrier protein + Stearoyl-CoA (n-C18:0CoA) | cytosol | 2.3.1.180 | WP_000515916.1 or IG5_RS23360 | -
tetradecanoyl-ACP[acyl-carrier-protein] transferase | Coenzyme A + Myristoyl-ACP (n-C14:0ACP) <=> acyl carrier protein + Tetradecanoyl-CoA (n-C14:0CoA) | cytosol | 2.3.1.180 | IG5_RS23360 or WP_000515916.1 | -
myristoyl-1-acylglycerol-3-phosphate O-acyltransferase | 1-tetradecanoyl-sn-glycerol 3-phosphate + Tetradecanoyl-CoA (n-C14:0CoA) => Coenzyme A + 1,2-ditetradecanoyl-sn-glycerol 3-phosphate | cytosol | 2.3.1.51 | WP_000616563.1 or IG5_RS15260 or IG5_RS03820 or WP_000277795.1 | -
CDP-diacylglycerol synthetase (n-C14:0) | CTP + proton + 1,2-ditetradecanoyl-sn-glycerol 3-phosphate => CDP-1,2-ditetradecanoylglycerol + Diphosphate | cytosol | 2.7.7.41 | WP_000813595.1 or IG5_RS23210 | -
Phosphatidylglycerol synthase (n-C14:0) | CDP-1,2-ditetradecanoylglycerol + Glycerol 3-phosphate => CMP + proton + Phosphatidylglycerophosphate (ditetradecanoyl, n-C14:0) | cytosol | 2.7.8.5 | WP_001052980.1 or IG5_RS23015 | -
phosphatidylglycerol phosphate phosphatase (n-C14:0) | Water + Phosphatidylglycerophosphate (ditetradecanoyl, n-C14:0) => Phosphatidylglycerol (ditetradecanoyl, n-C14:0) + hydrogenphosphate | cytosol | 3.1.3.27 | WP_000665097.1 or (IG5_RS15585 or IG5_RS10730 or IG5_RS27900) | -
myristoyl-cardiolipin synthase | 2 Phosphatidylglycerol (ditetradecanoyl, n-C14:0) <=> cardiolipin (tetratetradecanoyl, n-C14:0) + Glycerol | cytosol | 2.7.8.- | IG5_RS12945 or IG5_RS10250 or WP_000913727.1_A or IG5_RS05675 or WP_000913727.1_B or WP_000591925.1 or IG5_RS08085 or IG5_RS08065 or IG5_RS14190 or IG5_RS02045 | -
palmitoyl-cardiolipin synthase | 2 Phosphatidylglycerol (dihexadecanoyl, n-C16:0) <=> cardiolipin (tetrahexadecanoyl, n-C16:0) + Glycerol | cytosol | 2.7.8.- | WP_000591925.1 or WP_000913727.1_B or WP_000913727.1_A or IG5_RS05675 or IG5_RS10250 or IG5_RS12945 or IG5_RS02045 or IG5_RS14190 or IG5_RS08065 or IG5_RS08085 | -
stearoyl-cardiolipin synthase | 2 Phosphatidylglycerol (dioctadecanoyl, n-C18:0) <=> cardiolipin (tetraoctadecanoyl, n-C18:0) + Glycerol | cytosol | 2.7.8.- | IG5_RS10250 or IG5_RS12945 or WP_000591925.1 or WP_000913727.1_B or WP_000913727.1_A or IG5_RS05675 or IG5_RS08085 or IG5_RS02045 or IG5_RS14190 or IG5_RS08065 | -
anteisopentadecanoyl-cardiolipin synthase | 2 Phosphatidylglycerol (12-methyl-tetradecanoyl, anteiso-C15) <=> cardiolipin (12-methyl-tetradecanoyl, anteiso-C15) + Glycerol | cytosol | 2.7.8.- | IG5_RS08085 or IG5_RS08065 or IG5_RS02045 or IG5_RS14190 or IG5_RS10250 or IG5_RS12945 or WP_000591925.1 or WP_000913727.1_A or IG5_RS05675 or WP_000913727.1_B | -
anteisoheptadecanoyl-cardiolipin synthase | 2 Phosphatidylglycerol (14-methyl-hexadecanoyl, anteiso-C17) <=> cardiolipin (14-methyl-hexadecanoyl, anteiso-C17) + Glycerol | cytosol | 2.7.8.- | IG5_RS08085 or IG5_RS08065 or IG5_RS14190 or IG5_RS02045 or IG5_RS10250 or IG5_RS12945 or WP_000591925.1 or WP_000913727.1_A or IG5_RS05675 or WP_000913727.1_B | -
isotetradecanoyl-cardiolipin synthase | 2 Phosphatidylglycerol (12-methyltridecanoyl, iso-C14) <=> cardiolipin (12-methyl-tridecanoyl, iso-C14) + Glycerol | cytosol | 2.7.8.- | IG5_RS02045 or IG5_RS14190 or IG5_RS08065 or IG5_RS08085 or WP_000913727.1_B or WP_000913727.1_A or IG5_RS05675 or WP_000591925.1 or IG5_RS12945 or IG5_RS10250 | -
isopentadecanoyl-cardiolipin synthase | 2 Phosphatidylglycerol (13-methyltetradecanoyl, iso-C15) <=> cardiolipin (13-methyl-tetradecanoyl, iso-C15) + Glycerol | cytosol | 2.7.8.- | IG5_RS05675 or WP_000913727.1_A or WP_000913727.1_B or WP_000591925.1 or IG5_RS12945 or IG5_RS10250 or IG5_RS08065 or IG5_RS14190 or IG5_RS02045 or IG5_RS08085 | -
isohexadecanoyl-cardiolipin synthase | 2 Phosphatidylglycerol (14-methylpentadecanoyl, iso-C16) <=> cardiolipin (14-methyl-pentadecanoyl, iso-C16) + Glycerol | cytosol | 2.7.8.- | IG5_RS08085 or IG5_RS02045 or IG5_RS14190 or IG5_RS08065 or IG5_RS12945 or IG5_RS10250 or WP_000913727.1_B or WP_000913727.1_A or IG5_RS05675 or WP_000591925.1 | -
isoheptadecanoyl-cardiolipin synthase | 2 Phosphatidylglycerol (15-methyl-hexadecanoyl, iso-C17) <=> cardiolipin (15-methyl-hexadecanoyl, iso-C17) + Glycerol | cytosol | 2.7.8.- | IG5_RS08085 or IG5_RS08065 or IG5_RS14190 or IG5_RS02045 or IG5_RS12945 or IG5_RS10250 or WP_000913727.1_A or IG5_RS05675 or WP_000913727.1_B or WP_000591925.1 | -
Glycerol Kinase | ATP + Glycerol => ADP + Glycerol 3-phosphate + proton | cytosol | 2.7.1.30 | IG5_RS09590 or WP_000759975.1 | -
glycerol-3-phosphate acyltransferase (C12:0) | Dodecanoyl-ACP (n-C12:0ACP) + Glycerol 3-phosphate => 1-acyl-sn-glycerol 3-phosphate(2-) + acyl carrier protein | cytosol | 2.3.1.15 | (WP_000258971.1 or WP_000610842.1) or (IG5_RS23365 and IG5_RS21710) | -
1-tetradecanoyl-sn-glycerol 3-phosphate O-acyltransferase (n-C12:0) | 1-acyl-sn-glycerol 3-phosphate(2-) + Dodecanoyl-ACP (n-C12:0ACP) => acyl carrier protein + 1,2-didodecanoyl-sn-glycerol 3-phosphate | cytosol | 2.3.1.51 | WP_000616563.1 or IG5_RS03820 or IG5_RS15260 or WP_000277795.1 | -
CDP-diacylglycerol synthetase (n-C12:0) | CTP + proton + 1,2-didodecanoyl-sn-glycerol 3-phosphate => CDP-1,2-didodecanoylglycerol + Diphosphate | cytosol | 2.7.7.41 | IG5_RS23210 or WP_000813595.1 | -
Phosphatidylglycerol synthase (n-C12:0) | CDP-1,2-didodecanoylglycerol + Glycerol 3-phosphate => CMP + proton + Phosphatidylglycerophosphate (didodecanoyl, n-C12:0) | cytosol | 2.7.8.5 | IG5_RS23015 or WP_001052980.1 | -
phosphatidylglycerol phosphate phosphatase (n-C14:0) | Water + Phosphatidylglycerophosphate (didodecanoyl, n-C12:0) => Phosphatidylglycerol (didodecanoyl, n-C12:0) + hydrogenphosphate | cytosol | 3.1.3.27 | WP_000665097.1 or (IG5_RS27900 or IG5_RS10730 or IG5_RS15585) | -
Phosphatidylserine syntase (n-C12:0) | CDP-1,2-didodecanoylglycerol + L-serine => CMP + proton + phosphatidylserine (didodecanoyl, n-C12:0) | cytosol | 2.7.8.8 | WP_033659396.1 or WP_000285424.1 or IG5_RS11395 or IG5_RS09295 | -
Phosphatidylserine decarboxylase (n-C12:0) | proton + phosphatidylserine (didodecanoyl, n-C12:0) => Carbon dioxide + phosphatidylethanolamine (didodecanoyl, n-C12:0) | cytosol | 4.1.1.65 | IG5_RS25820 or WP_001254986.1 | -
Lysophospholipase L1 (2-acylglycerophosphotidate, n-C12:0) | 1-acyl-sn-glycerol 3-phosphate(2-) + Water => laurate + Glycerol 3-phosphate + proton | cytosol | 3.1.1.5 | IG5_RS27890 or IG5_RS13205 | -
glycerol-3-phosphate acyltransferase (C14:0) | Glycerol 3-phosphate + Myristoyl-ACP (n-C14:0ACP) => 1-tetradecanoyl-sn-glycerol 3-phosphate + acyl carrier protein | cytosol | 2.3.1.15 | (WP_000610842.1 or WP_000258971.1) or (IG5_RS23365 and IG5_RS21710) | -
1-tetradecanoyl-sn-glycerol 3-phosphate O-acyltransferase (n-C14:0) | 1-tetradecanoyl-sn-glycerol 3-phosphate + Myristoyl-ACP (n-C14:0ACP) => acyl carrier protein + 1,2-ditetradecanoyl-sn-glycerol 3-phosphate | cytosol | 2.3.1.51 | WP_000277795.1 or WP_000616563.1 or IG5_RS15260 or IG5_RS03820 | -
Lysophospholipase L1 (2-acylglycerophosphotidate, n-C14:0) | 1-tetradecanoyl-sn-glycerol 3-phosphate + Water => Glycerol 3-phosphate + proton + tetradecanoate (n-C14:0) | cytosol | 3.1.1.5 | IG5_RS13205 or IG5_RS27890 | -
glycerol-3-phosphate acyltransferase (C14:1) | Glycerol 3-phosphate + cis-tetradec-7-enoyl-[acyl-carrier protein] (n-C14:1) => 1-tetradec-7-enoyl-sn-glycerol 3-phosphate + acyl carrier protein | cytosol | 2.3.1.15 | (WP_000610842.1 or WP_000258971.1) or (IG5_RS21710 and IG5_RS23365) | -
1-tetradec-7-enoyl-sn-glycerol 3-phosphate O-acyltransferase (n-C14:1) | 1-tetradec-7-enoyl-sn-glycerol 3-phosphate + cis-tetradec-7-enoyl-[acyl-carrier protein] (n-C14:1) => acyl carrier protein + 1,2-ditetradec-7-enoyl-sn-glycerol 3-phosphate | cytosol | 2.3.1.51 | WP_000616563.1 or IG5_RS03820 or IG5_RS15260 or WP_000277795.1 | -
CDP-diacylglycerol synthetase (n-C14:1) | CTP + proton + 1,2-ditetradec-7-enoyl-sn-glycerol 3-phosphate => CDP-1,2-ditetradec-7-enoylglycerol + Diphosphate | cytosol | 2.7.7.41 | WP_000813595.1 or IG5_RS23210 | -
Phosphatidylglycerol synthase (n-C14:1) | CDP-1,2-ditetradec-7-enoylglycerol + Glycerol 3-phosphate => CMP + proton + Phosphatidylglycerophosphate (ditetradec-7-enoyl, n-C14:1) | cytosol | 2.7.8.5 | IG5_RS23015 or WP_001052980.1 | -
phosphatidylglycerol phosphate phosphatase (n-C14:1) | Water + Phosphatidylglycerophosphate (ditetradec-7-enoyl, n-C14:1) => Phosphatidylglycerol (ditetradec-7-enoyl, n-C14:1) + hydrogenphosphate | cytosol | 3.1.3.27 | WP_000665097.1 or (IG5_RS10730 or IG5_RS15585 or IG5_RS27900) | -
Phosphatidylserine syntase (n-C14:1) | CDP-1,2-ditetradec-7-enoylglycerol + L-serine => CMP + proton + phosphatidylserine (ditetradec-7-enoyl, n-C14:1) | cytosol | 2.7.8.8 | WP_033659396.1 or IG5_RS09295 or IG5_RS11395 or WP_000285424.1 | -
Phosphatidylserine decarboxylase (n-C14:1) | proton + phosphatidylserine (ditetradec-7-enoyl, n-C14:1) => Carbon dioxide + phosphatidylethanolamine (ditetradec-7-enoyl, n-C14:1) | cytosol | 4.1.1.65 | WP_001254986.1 or IG5_RS25820 | -
Lysophospholipase L1 (2-acylglycerophosphotidate, n-C14:1) | 1-tetradec-7-enoyl-sn-glycerol 3-phosphate + Water => Glycerol 3-phosphate + proton + tetradecenoate (n-C14:1) | cytosol | 3.1.1.5 | IG5_RS27890 or IG5_RS13205 | -
glycerol-3-phosphate acyltransferase (C16:0) | Glycerol 3-phosphate + Palmitoyl-ACP (n-C16:0ACP) => 1-hexadecanoyl-sn-glycerol 3-phosphate + acyl carrier protein | cytosol | 2.3.1.15 | (WP_000610842.1 or WP_000258971.1) or (IG5_RS23365 and IG5_RS21710) | -
palmitoyl-1-acylglycerol-3-phosphate O-acyltransferase | 1-hexadecanoyl-sn-glycerol 3-phosphate + Palmitoyl-CoA (n-C16:0CoA) => Coenzyme A + 1,2-dihexadecanoyl-sn-glycerol 3-phosphate | cytosol | 2.3.1.51 | WP_000616563.1 or IG5_RS03820 or IG5_RS15260 or WP_000277795.1 | -
CDP-diacylglycerol synthetase (n-C16:0) | CTP + proton + 1,2-dihexadecanoyl-sn-glycerol 3-phosphate => CDP-1,2-dihexadecanoylglycerol + Diphosphate | cytosol | 2.7.7.41 | IG5_RS23210 or WP_000813595.1 | -
Phosphatidylglycerol synthase (n-C16:0) | CDP-1,2-dihexadecanoylglycerol + Glycerol 3-phosphate => CMP + proton + Phosphatidylglycerophosphate (dihexadecanoyl, n-C16:0) | cytosol | 2.7.8.5 | IG5_RS23015 or WP_001052980.1 | -
phosphatidylglycerol phosphate phosphatase (n-C16:0) | Water + Phosphatidylglycerophosphate (dihexadecanoyl, n-C16:0) => Phosphatidylglycerol (dihexadecanoyl, n-C16:0) + hydrogenphosphate | cytosol | 3.1.3.27 | WP_000665097.1 or (IG5_RS27900 or IG5_RS10730 or IG5_RS15585) | -
Phosphatidylserine syntase (n-C16:0) | CDP-1,2-dihexadecanoylglycerol + L-serine => CMP + proton + phosphatidylserine (dihexadecanoyl, n-C16:0) | cytosol | 2.7.8.8 | WP_033659396.1 or WP_000285424.1 or IG5_RS11395 or IG5_RS09295 | -
Phosphatidylserine decarboxylase (n-C16:0) | proton + phosphatidylserine (dihexadecanoyl, n-C16:0) => Carbon dioxide + phosphatidylethanolamine (dihexadecanoyl, n-C16:0) | cytosol | 4.1.1.65 | WP_001254986.1 or IG5_RS25820 | -
1-hexadecanoyl-sn-glycerol 3-phosphate O-acyltransferase (n-C16:0) | 1-hexadecanoyl-sn-glycerol 3-phosphate + Palmitoyl-ACP (n-C16:0ACP) => acyl carrier protein + 1,2-dihexadecanoyl-sn-glycerol 3-phosphate | cytosol | 2.3.1.51 | WP_000277795.1 or WP_000616563.1 or IG5_RS15260 or IG5_RS03820 | -
Lysophospholipase L1 (2-acylglycerophosphotidate, n-C16:0) | 1-hexadecanoyl-sn-glycerol 3-phosphate + Water => Glycerol 3-phosphate + proton + Hexadecanoate (n-C16:0) | cytosol | 3.1.1.5 | IG5_RS13205 or IG5_RS27890 | -
glycerol-3-phosphate acyltransferase (C16:1) | Glycerol 3-phosphate + cis-hexadec-9-enoyl-[acyl-carrier protein] (n-C16:1) => 1-hexadec-9-enoyl-sn-glycerol 3-phosphate + acyl carrier protein | cytosol | 2.3.1.15 | (WP_000258971.1 or WP_000610842.1) or (IG5_RS21710 and IG5_RS23365) | -
1-hexadec-7-enoyl-sn-glycerol 3-phosphate O-acyltransferase (n-C16:1) | 1-hexadec-9-enoyl-sn-glycerol 3-phosphate + cis-hexadec-9-enoyl-[acyl-carrier protein] (n-C16:1) => acyl carrier protein + 1,2-dihexadec-9-enoyl-sn-glycerol 3-phosphate | cytosol | 2.3.1.51 | WP_000616563.1 or IG5_RS03820 or IG5_RS15260 or WP_000277795.1 | -
CDP-diacylglycerol synthetase (n-C16:1) | CTP + proton + 1,2-dihexadec-9-enoyl-sn-glycerol 3-phosphate => CDP-1,2-dihexadec-9-enoylglycerol + Diphosphate | cytosol | 2.7.7.41 | WP_000813595.1 or IG5_RS23210 | -
Phosphatidylglycerol synthase (n-C16:1) | CDP-1,2-dihexadec-9-enoylglycerol + Glycerol 3-phosphate => CMP + proton + Phosphatidylglycerophosphate (dihexadec-9-enoyl, n-C16:1) | cytosol | 2.7.8.5 | WP_001052980.1 or IG5_RS23015 | -
phosphatidylglycerol phosphate phosphatase (n-C16:1) | Water + Phosphatidylglycerophosphate (dihexadec-9-enoyl, n-C16:1) => Phosphatidylglycerol (dihexadec-9-enoyl, n-C16:1) + hydrogenphosphate | cytosol | 3.1.3.27 | WP_000665097.1 or (IG5_RS15585 or IG5_RS10730 or IG5_RS27900) | -
Phosphatidylserine syntase (n-C16:1) | CDP-1,2-dihexadec-9-enoylglycerol + L-serine => CMP + proton + phosphatidylserine (dihexadec-9-enoyl, n-C16:1) | cytosol | 2.7.8.8 | WP_033659396.1 or IG5_RS09295 or IG5_RS11395 or WP_000285424.1 | -
Phosphatidylserine decarboxylase (n-C16:1) | proton + phosphatidylserine (dihexadec-9-enoyl, n-C16:1) => Carbon dioxide + phosphatidylethanolamine (dihexadec-9enoyl, n-C16:1) | cytosol | 4.1.1.65 | IG5_RS25820 or WP_001254986.1 | -
Lysophospholipase L1 (2-acylglycerophosphotidate, n-C16:1) | 1-hexadec-9-enoyl-sn-glycerol 3-phosphate + Water => Glycerol 3-phosphate + proton + Hexadecenoate (n-C16:1) | cytosol | 3.1.1.5 | IG5_RS13205 or IG5_RS27890 | -
glycerol-3-phosphate acyltransferase (C18:0) | Glycerol 3-phosphate + Octadecanoyl-ACP (n-C18:0ACP) => 1-octadecanoyl-sn-glycerol 3-phosphate + acyl carrier protein | cytosol | 2.3.1.15 | (WP_000610842.1 or WP_000258971.1) or (IG5_RS23365 and IG5_RS21710) | -
stearoyl-1-acylglycerol-3-phosphate O-acyltransferase | 1-octadecanoyl-sn-glycerol 3-phosphate + Stearoyl-CoA (n-C18:0CoA) => Coenzyme A + 1,2-dioctadecanoyl-sn-glycerol 3-phosphate | cytosol | 2.3.1.51 | IG5_RS03820 or IG5_RS15260 or WP_000616563.1 or WP_000277795.1 | -
CDP-diacylglycerol synthetase (n-C18:0) | CTP + proton + 1,2-dioctadecanoyl-sn-glycerol 3-phosphate => CDP-1,2-dioctadecanoylglycerol + Diphosphate | cytosol | 2.7.7.41 | WP_000813595.1 or IG5_RS23210 | -
Phosphatidylglycerol synthase (n-C18:0) | CDP-1,2-dioctadecanoylglycerol + Glycerol 3-phosphate => CMP + proton + Phosphatidylglycerophosphate (dioctadecanoyl, n-C18:0) | cytosol | 2.7.8.5 | WP_001052980.1 or IG5_RS23015 | -
phosphatidylglycerol phosphate phosphatase (n-C18:0) | Water + Phosphatidylglycerophosphate (dioctadecanoyl, n-C18:0) => Phosphatidylglycerol (dioctadecanoyl, n-C18:0) + hydrogenphosphate | cytosol | 3.1.3.27 | WP_000665097.1 or (IG5_RS27900 or IG5_RS10730 or IG5_RS15585) | -
Phosphatidylserine syntase (n-C18:0) | CDP-1,2-dioctadecanoylglycerol + L-serine => CMP + proton + phosphatidylserine (dioctadecanoyl, n-C18:0) | cytosol | 2.7.8.8 | IG5_RS09295 or WP_000285424.1 or IG5_RS11395 or WP_033659396.1 | -
Phosphatidylserine decarboxylase (n-C18:0) | proton + phosphatidylserine (dioctadecanoyl, n-C18:0) => Carbon dioxide + phosphatidylethanolamine (dioctadecanoyl, n-C18:0) | cytosol | 4.1.1.65 | IG5_RS25820 or WP_001254986.1 | -
Phosphatidate phosphatase (n-C18:0) | Water + 1,2-dioctadecanoyl-sn-glycerol 3-phosphate => 1,2-Diacyl-sn-glycerol (dioctadecanoyl, n-C18:0) + hydrogenphosphate | cytosol | 3.1.3.4 | - | -
diacylglycerol kinase (n-C18:0) | 1,2-Diacyl-sn-glycerol (dioctadecanoyl, n-C18:0) + ATP => ADP + proton + 1,2-dioctadecanoyl-sn-glycerol 3-phosphate | cytosol | 2.7.1.107 | WP_000085758.1 or WP_000715513.1 or WP_000977668.1 or IG5_RS25640 | -
1-octadecanoyl-sn-glycerol 3-phosphate O-acyltransferase (n-C18:0) | 1-octadecanoyl-sn-glycerol 3-phosphate + Octadecanoyl-ACP (n-C18:0ACP) => acyl carrier protein + 1,2-dioctadecanoyl-sn-glycerol 3-phosphate | cytosol | 2.3.1.51 | IG5_RS15260 or IG5_RS03820 or WP_000616563.1 or WP_000277795.1 | -
Lysophospholipase L1 (2-acylglycerophosphotidate, n-C18:0) | 1-octadecanoyl-sn-glycerol 3-phosphate + Water => Glycerol 3-phosphate + proton + octadecanoate (n-C18:0) | cytosol | 3.1.1.5 | IG5_RS13205 or IG5_RS27890 | -
glycerol-3-phosphate acyltransferase (C18:1) | Glycerol 3-phosphate + cis-octadec-11-enoyl-[acyl-carrier protein] (n-C18:1) => 1-octadec-11-enoyl-sn-glycerol 3-phosphate + acyl carrier protein | cytosol | 2.3.1.15 | (WP_000258971.1 or WP_000610842.1) or (IG5_RS23365 and IG5_RS21710) | -
1-octadec-7-enoyl-sn-glycerol 3-phosphate O-acyltransferase (n-C18:1) | 1-octadec-11-enoyl-sn-glycerol 3-phosphate + cis-octadec-11-enoyl-[acyl-carrier protein] (n-C18:1) => acyl carrier protein + 1,2-dioctadec-11-enoyl-sn-glycerol 3-phosphate | cytosol | 2.3.1.51 | WP_000616563.1 or IG5_RS03820 or IG5_RS15260 or WP_000277795.1 | -
CDP-diacylglycerol synthetase (n-C18:1) | CTP + proton + 1,2-dioctadec-11-enoyl-sn-glycerol 3-phosphate => CDP-1,2-dioctadec-11-enoylglycerol + Diphosphate | cytosol | 2.7.7.41 | WP_000813595.1 or IG5_RS23210 | -
Phosphatidylglycerol synthase (n-C18:1) | CDP-1,2-dioctadec-11-enoylglycerol + Glycerol 3-phosphate => CMP + proton + Phosphatidylglycerophosphate (dioctadec-11-enoyl, n-C18:1) | cytosol | 2.7.8.5 | WP_001052980.1 or IG5_RS23015 | -
phosphatidylglycerol phosphate phosphatase (n-C18:1) | Water + Phosphatidylglycerophosphate (dioctadec-11-enoyl, n-C18:1) => Phosphatidylglycerol (dioctadec-11-enoyl, n-C18:1) + hydrogenphosphate | cytosol | 3.1.3.27 | WP_000665097.1 or (IG5_RS27900 or IG5_RS15585 or IG5_RS10730) | -
Phosphatidylserine syntase (n-C18:1) | CDP-1,2-dioctadec-11-enoylglycerol + L-serine => CMP + proton + phosphatidylserine (dioctadec-11-enoyl, n-C18:1) | cytosol | 2.7.8.8 | WP_033659396.1 or IG5_RS09295 or WP_000285424.1 or IG5_RS11395 | -
Phosphatidylserine decarboxylase (n-C18:1) | proton + phosphatidylserine (dioctadec-11-enoyl, n-C18:1) => Carbon dioxide + phosphatidylethanolamine (dioctadec-11-enoyl, n-C18:1) | cytosol | 4.1.1.65 | WP_001254986.1 or IG5_RS25820 | -
Lysophospholipase L1 (2-acylglycerophosphotidate, n-C18:1) | 1-octadec-11-enoyl-sn-glycerol 3-phosphate + Water => Glycerol 3-phosphate + proton + octadecenoate (n-C18:1) | cytosol | 3.1.1.5 | IG5_RS13205 or IG5_RS27890 | -
anteisopentadecanoyl-glycerol-3-phosphate O-acyltransferase | fa4coa,Anteiso-C15:0 CoA Anteisopentadecanoyl-CoA + Glycerol 3-phosphate + proton => 1-anteisopentadecanoyl-sn-glycerol 3-phosphate (12-methyl-tetradecanoyl, anteiso-C15) + Coenzyme A | cytosol | 2.3.1.15 | (WP_000258971.1 or WP_000610842.1) or (IG5_RS23365 and IG5_RS21710) | -
anteisopentadecanoyl-1-acylglycerol-3-phosphate O-acyltransferase | 1-anteisopentadecanoyl-sn-glycerol 3-phosphate (12-methyl-tetradecanoyl, anteiso-C15) + fa4coa,Anteiso-C15:0 CoA Anteisopentadecanoyl-CoA => Coenzyme A + proton + 1,2-dianteisopentadecanoyl-sn-glycerol 3-phosphate (12-methyl-tetradecanoyl, anteiso-C15) | cytosol | 2.3.1.51 | WP_000616563.1 or IG5_RS03820 or IG5_RS15260 or WP_000277795.1 | -
anteisopentadecanoyl-phosphatidate cytidylyltransferase | CTP + proton + 1,2-dianteisopentadecanoyl-sn-glycerol 3-phosphate (12-methyl-tetradecanoyl, anteiso-C15) => CDP-1,2-dianteisopentadecanoylglycerol (12-methyl-tetradecanoyl, anteiso-C15) + Diphosphate | cytosol | 2.7.7.41 | IG5_RS23210 or WP_000813595.1 | -
anteisopentadecanoyl-CDPdiacylglycerolsn-glycerol-3-phosphate 3-phosphatidyltransferase | CDP-1,2-dianteisopentadecanoylglycerol (12-methyl-tetradecanoyl, anteiso-C15) + Glycerol 3-phosphate => CMP + proton + Phosphatidylglycerophosphate (12-methyl-tetradecanoyl, anteiso-C15) | cytosol | 2.7.8.5 | IG5_RS23015 or WP_001052980.1 | -
anteisopentadecanoyl-Phosphatidylglycerophosphate phosphohydrolase | Water + Phosphatidylglycerophosphate (12-methyl-tetradecanoyl, anteiso-C15) => Phosphatidylglycerol (12-methyl-tetradecanoyl, anteiso-C15) + hydrogenphosphate | cytosol | 3.1.3.27 | WP_000665097.1 or (IG5_RS10730 or IG5_RS15585 or IG5_RS27900) | -
anteisopentadecanoyl-CDPdiacylglycerol-serine O-phosphatidyltransferase | CDP-1,2-dianteisopentadecanoylglycerol (12-methyl-tetradecanoyl, anteiso-C15) + L-serine => CMP + proton + Phosphatidylserine (12-methyl-tetradecanoyl, anteiso-C15) | cytosol | 2.7.8.8 | WP_033659396.1 or IG5_RS09295 or WP_000285424.1 or IG5_RS11395 | -
anteisopentadecanoyl-phosphatidylserine decarboxylase | proton + Phosphatidylserine (12-methyl-tetradecanoyl, anteiso-C15) => Carbon dioxide + Phosphatidylethanolamine (12-methyl-tetradecanoyl, anteiso-C15) | cytosol | 4.1.1.65 | WP_001254986.1 or IG5_RS25820 | -
anteisoheptadecanoyl-glycerol-3-phosphate O-acyltransferase | fa12coa,Anteiso-C17:0 CoA Anteisoheptadecanoyl-CoA + Glycerol 3-phosphate => 1-anteisoheptadecanoyl-sn-glycerol 3-phosphate (14-methyl-hexadecanoyl, anteiso-C17) + Coenzyme A | cytosol | 2.3.1.15 | (WP_000258971.1 or WP_000610842.1) or (IG5_RS21710 and IG5_RS23365) | -
anteisoheptadecanoyl-1-acylglycerol-3-phosphate O-acyltransferase | 1-anteisoheptadecanoyl-sn-glycerol 3-phosphate (14-methyl-hexadecanoyl, anteiso-C17) + fa12coa,Anteiso-C17:0 CoA Anteisoheptadecanoyl-CoA => Coenzyme A + 1,2-dianteisoheptadecanoyl-sn-glycerol 3-phosphate (14-methyl-hexadecanoyl, anteiso-C17) | cytosol | 2.3.1.51 | WP_000277795.1 or WP_000616563.1 or IG5_RS15260 or IG5_RS03820 | -
anteisoheptadecanoyl-phosphatidate cytidylyltransferase | CTP + proton + 1,2-dianteisoheptadecanoyl-sn-glycerol 3-phosphate (14-methyl-hexadecanoyl, anteiso-C17) => CDP-1,2-dianteisoheptadecanoylglycerol (14-methyl-hexadecanoyl, anteiso-C17) + Diphosphate | cytosol | 2.7.7.41 | IG5_RS23210 or WP_000813595.1 | -
anteisoheptadecanoyl-CDPdiacylglycerolsn-glycerol-3-phosphate 3-phosphatidyltransferase | CDP-1,2-dianteisoheptadecanoylglycerol (14-methyl-hexadecanoyl, anteiso-C17) + Glycerol 3-phosphate => CMP + proton + Phosphatidylglycerophosphate (14-methyl-hexadecanoyl, anteiso-C17) | cytosol | 2.7.8.5 | WP_001052980.1 or IG5_RS23015 | -
anteisoheptadecanoyl-Phosphatidylglycerophosphate phosphohydrolase | Water + Phosphatidylglycerophosphate (14-methyl-hexadecanoyl, anteiso-C17) => Phosphatidylglycerol (14-methyl-hexadecanoyl, anteiso-C17) + hydrogenphosphate | cytosol | 3.1.3.27 | WP_000665097.1 or (IG5_RS27900 or IG5_RS15585 or IG5_RS10730) | -
anteisoheptadecanoyl-CDPdiacylglycerol-serine O-phosphatidyltransferase | CDP-1,2-dianteisoheptadecanoylglycerol (14-methyl-hexadecanoyl, anteiso-C17) + L-serine => CMP + proton + Phosphatidylserine (14-methyl-hexadecanoyl, anteiso-C17) | cytosol | 2.7.8.8 | WP_033659396.1 or IG5_RS09295 or WP_000285424.1 or IG5_RS11395 | -
anteisoheptadecanoyl-phosphatidylserine decarboxylase | proton + Phosphatidylserine (14-methyl-hexadecanoyl, anteiso-C17) => Carbon dioxide + Phosphatidylethanolamine (14-methyl-hexadecanoyl, anteiso-C17) | cytosol | 4.1.1.65 | WP_001254986.1 or IG5_RS25820 | -
anteisoheptadecanoyl-phosphatidic acid phosphatase | Water + 1,2-dianteisoheptadecanoyl-sn-glycerol 3-phosphate (14-methyl-hexadecanoyl, anteiso-C17) => 1,2-Dianteisoheptadecanoyl-sn-glycerol + hydrogenphosphate | cytosol | 3.1.3.4 | - | -
anteisoheptadecanoyl-UDP-glucosyltransferase (monoglucosyl) | 1,2-Dianteisoheptadecanoyl-sn-glycerol + UDPglucose <=> proton + Monoglucosyl-1,2 dianteisoheptadecanoylglycerol + UDP | cytosol | - | IG5_RS05040 | -
anteisoheptadecanoyl-UDP-glucosyltransferase (diglucosyl) | Monoglucosyl-1,2 dianteisoheptadecanoylglycerol + UDPglucose <=> Diglucosyl-1,2 dianteisoheptadecanoylglycerol + proton + UDP | cytosol | - | IG5_RS05040 | -
anteisoheptadecanoyl-Diacylglycerol kinase | 1,2-Dianteisoheptadecanoyl-sn-glycerol + ATP => ADP + proton + 1,2-dianteisoheptadecanoyl-sn-glycerol 3-phosphate (14-methyl-hexadecanoyl, anteiso-C17) | cytosol | 2.7.1.107 | WP_000085758.1 or WP_000715513.1 or WP_000977668.1 or IG5_RS25640 | -
isotetradecanoyl-glycerol-3-phosphate O-acyltransferase | Glycerol 3-phosphate + proton + fa1coa,Iso-C14:0 CoA Isotetradecanoyl-CoA => 1-isotetradecanoyl-sn-glycerol 3-phosphate (12-methyl-tridecanoyl, iso-C14) + Coenzyme A | cytosol | 2.3.1.15 | (WP_000610842.1 or WP_000258971.1) or (IG5_RS21710 and IG5_RS23365) | -

Subsystem: Glycerophospholipid metabolism